KBase model GCF_000507245.1, a genome-scale metabolic model of Salinispira pacifica: subsystems with one or two reactions
The model file names no subsystems; reactions are grouped by the subsystem or pathway that their identifiers have in BiGG, VMH, KEGG or MetaCyc, so a group may be only a fragment of its pathway.

- H2O + ATP + GTP + Sulfate ⇌ Phosphate + PPi + GDP + H+ + APS in the cytosol. Sulfate adenyltransferase, encoded by L21SP2_RS14990 and L21SP2_RS14995.
- H2S2O3 + O-Acetyl-L-serine + trdrd → Acetate + H+ + Sulfite + L-Cysteine + trdox in the cytosol. O3-acetyl-L-serine:thiosulfate 2-amino-2-carboxyethyltransferase (reducing, L-cysteine-forming) (EC 2.5.1.47, 2.5.1.49), encoded by L21SP2_RS13295.
Subsystem: Cysteine Metabolism

- S-Ribosylhomocysteine → Homocysteine + 4-5-dihydroxy-2-3-pentanedione in the cytosol. S-ribosylhomocysteine lyase (EC 4.4.1.21), encoded by L21SP2_RS01910.
Subsystem: S-adenosyl-L-methionine cycle I

- H2O + LACT ⇌ D-Glucose + Galactose in the cytosol. Lactose galactohydrolase (EC 3.2.1.108, 3.2.1.23), encoded by L21SP2_RS17485 and L21SP2_RS15250.
- Maltose + Maltohexaose ⇌ D-Glucose + Maltoheptaose in the cytosol. Amylomaltase (maltohexaose) (EC 2.4.1.25), encoded by L21SP2_RS00105 and L21SP2_RS00840.
Subsystem: Alternate Carbon Metabolism

- H2O + PPi → 2 Phosphate + H+ in the cytosol. diphosphate phosphohydrolase (EC 3.6.1.1), encoded by L21SP2_RS11125.
Subsystem: (aminomethyl)phosphonate degradation

- ATP + Acetate ⇌ ADP + Acetylphosphate in the cytosol. ATP:acetate phosphotransferase (EC 2.7.2.1, 2.7.2.15), encoded by L21SP2_RS11650.
- Phosphate + Acetyl-CoA ⇌ CoA + Acetylphosphate in the cytosol. acetyl-CoA:phosphate acetyltransferase (EC 2.3.1.8), encoded by L21SP2_RS01975 and L21SP2_RS05265.
Subsystem: Taurine and hypotaurine metabolism

- H2O [cytosol] → H2O [extracellular space]. H2Ot5, no gene assigned.
- L-Lysine [cytosol] + H+ [extracellular space] ⇌ L-Lysine [extracellular space] + H+ [cytosol]. L-lysine transport out via proton antiport reversible, encoded by L21SP2_RS09530.
Subsystem: Transport, Vacuolar

- S-Dihydroorotate + Menaquinone 8 → Orotate + Menaquinol 8 in the cytosol. dihydroorotic acid (menaquinone-8) (EC 1.3.3.1), encoded by L21SP2_RS10700 and L21SP2_RS10705.
Subsystem: Purine and Pyrimidine Biosynthesis

- L-Glutamate + L-3-Cyanoalanine ⇌ H2O + gamma-Glutamyl-beta-cyanoalanine in the cytosol. (5-Glutamyl)-peptide:amino-acid 5-glutamyltransferase (EC 2.3.2.2), encoded by L21SP2_RS12210.
Subsystem: Cyanoamino acid metabolism

- Isopentenyldiphosphate + all-trans-Hexaprenyl diphosphate → PPi + H+ + all-trans-Heptaprenyl diphosphate in the cytosol. trans-hexaprenyltranstransferase (EC 2.5.1.-, 2.5.1.30), encoded by L21SP2_RS08975.
Subsystem: Teichoic acid biosynthesis

- Glycerol-3-phosphate + strcoa → CoA + 1-octadecanoyl-sn-glycerol 3-phosphate in the cytosol. acyl-CoA:sn-glycerol-3-phosphate 1-O-acyltransferase (EC 2.3.1.15), encoded by L21SP2_RS15415.
Subsystem: superpathway of phospholipid biosynthesis I (bacteria)

- Sedoheptulose 1,7-bisphosphate ⇌ Glycerone-phosphate + D-Erythrose4-phosphate in the cytosol. Sedoheptulose 1,7-bisphosphate D-glyceraldehyde-3-phosphate-lyase (EC 4.1.2.-, 4.1.2.13), encoded by L21SP2_RS13950.
- D-fructose-6-phosphate + Glyceraldehyde3-phosphate ⇌ D-Xylulose5-phosphate + D-Erythrose4-phosphate in the cytosol. D-Fructose 6-phosphate:D-glyceraldehyde-3-phosphate glycolaldehyde transferase (EC 2.2.1.1), encoded by L21SP2_RS00395.
Subsystem: Carbon fixation in photosynthetic organisms

- ATP + NH3 + Undecaprenyl-diphospho-N-acetylmuramoyl-(N-acetylglucosamine)-L-alanyl-D-glutamyl-L-lysyl-D-alanyl-D-alanine → ADP + Phosphate + H+ + Undecaprenyl-diphospho-N-acetylmuramoyl-(N-acetylglucosamine)-L-alanyl-D-glutaminyl-L-lysyl-D-alanyl-D-alanine in the cytosol. Undecaprenyl-diphospho-N-acetylmuramoyl-(N-acetylglucosamine)- (EC 6.3.1.2), encoded by L21SP2_RS01105.
Subsystem: Peptidoglycan Metabolism

- APS + trdrd → AMP + H+ + Sulfite + trdox in the cytosol. AMP,sulfite:thioredoxin-disulfide oxidoreductase(adenosine-5'-phosphosulfate-forming) (EC 1.8.4.10), encoded by L21SP2_RS09445.
- 3-phosphoadenylylsulfate + trdrd → Adenosine 3-5-bisphosphate + H+ + Sulfite + trdox in the cytosol. adenosine 3',5'-bisphosphate,sulfite:oxidized-thioredoxin oxidoreductase (3'-phosphoadenosine-5'-phosphosulfate -forming) (EC 1.8.4.8), encoded by L21SP2_RS09445.
Subsystem: Sulfur metabolism

- H2O + Acetyl-CoA + Acetoacetyl-CoA → CoA + H+ + HMG-CoA in the cytosol. acetyl-CoA:acetoacetyl-CoA C-acetyltransferase (thioester-hydrolysing, carboxymethyl-forming) (EC 2.3.3.10, 4.1.3.5), encoded by L21SP2_RS13900 and L21SP2_RS02000.
Subsystem: Synthesis and degradation of ketone bodies

- ATP + Lipoate ⇌ PPi + Lipoyl-AMP in the cytosol. ATP:lipoate adenylyltransferase (EC 2.7.7.63), encoded by L21SP2_RS10315.
Subsystem: Lipoic acid metabolism

- 2 H+ + 2 O2- → O2 + H2O2 in the cytosol. Superoxide:superoxide oxidoreductase (EC 1.15.1.1), encoded by L21SP2_RS07890.
Subsystem: superoxide radicals degradation

- H2O + GTP → Formate + H+ + 7,8-Dihydroneopterin 3'-triphosphate in the cytosol. GTP 7,8-8,9-dihydrolase (EC 3.5.4.16), encoded by L21SP2_RS08755.
- 1-4-Dihydroxy-2-naphthoate + Farnesylfarnesylgeraniol → CO2 + PPi + 2-Demethylmenaquinol 8 in the cytosol. 1,4-dihydroxy-2-naphthoate octaprenyltransferase (EC 2.5.1.74), no gene assigned.
Subsystem: superpathway of chorismate metabolism

- D-fructose-1,6-bisphosphate ⇌ Glycerone-phosphate + Glyceraldehyde3-phosphate in the cytosol. D-fructose-1,6-bisphosphate D-glyceraldehyde-3-phosphate-lyase (glycerone-phosphate-forming) (EC 4.1.2.13), encoded by L21SP2_RS13950.
Subsystem: Methane metabolism

- H+ + H2CO3 ⇌ H2O + CO2 in the cytosol. carbonate hydro-lyase (carbon-dioxide-forming) (EC 4.2.1.1), encoded by L21SP2_RS14095.
Subsystem: Nitrogen metabolism

- Fumarate + Menaquinol 8 ⇌ Succinate + Menaquinone 8 in the cytosol. fumarate reductase (EC 1.3.99.1), encoded by L21SP2_RS13545 or L21SP2_RS13545.
- Fumarate + 2-Demethylmenaquinol 8 ⇌ Succinate + 2-Demethylmenaquinone 8 in the cytosol. fumarate reductase (EC 1.3.99.1), encoded by L21SP2_RS13545 or L21SP2_RS13545.
Subsystem: Citric Acid Cycle

- Isopentenyldiphosphate + Farnesyldiphosphate → PPi + H+ + trans,trans,cis-Geranylgeranyl diphosphate in the cytosol. Farnesyl diphosphate:Isopentenyl diphosphate farnesyl cistransferase (EC 2.5.1.-), encoded by L21SP2_RS15930 and L21SP2_RS06205.
Subsystem: rubber biosynthesis

- H2O + GSH ⇌ L-Glutamate + Cys-Gly in the cytosol. glutathione gamma-glutamylaminopeptidase (EC 2.3.2.2, 3.4.19.13), encoded by L21SP2_RS12210.
- H2O + Cys-Gly ⇌ Glycine + L-Cysteine in the cytosol. L-cysteinylglycine dipeptidase (EC 3.4.11.1, 3.4.11.2, 3.4.11.23), encoded by L21SP2_RS08790 or L21SP2_RS10650 or L21SP2_RS04720.
Subsystem: Glutathione metabolism

- NAD + 6-Phospho-D-gluconate ⇌ NADH + CO2 + D-Ribulose5-phosphate in the cytosol. rxn11040 (EC 1.1.1.343, 1.1.1.44), encoded by L21SP2_RS02385.
Subsystem: heterolactic fermentation

- L-Alanine ⇌ D-Alanine in the cytosol. alanine racemase (EC 5.1.1.1), encoded by L21SP2_RS01160.
- ATP + 2 D-Alanine → ADP + Phosphate + H+ + Ala-Ala in the cytosol. D-AlanineD-Alanine ligase (ADP-forming) (EC 6.3.2.4), no gene assigned.
Subsystem: D-Alanine metabolism

- D-Lactate + Ubiquinone-8 → Pyruvate + Ubiquinol-8 in the cytosol. D-lactate dehydrogenase (EC 1.1.-.-, 1.1.2.4, 1.1.5.-), encoded by L21SP2_RS13640.
Subsystem: superpathway of methylglyoxal degradation

- NADH + H+ + Ubiquinone-8 → NAD + Ubiquinol-8 in the cytosol. dihydronicotinamide adenine dinucleotide-coenzyme Q reductase (EC 1.6.5.2, 1.6.5.3, 1.6.5.9), encoded by L21SP2_RS02295 and L21SP2_RS16330.
- Succinate + Ubiquinone-8 ⇌ Fumarate + Ubiquinol-8 in the cytosol. fumarate reductase complex (i.e. FRD, involved in anaerobic respiration, repressed in aerobic respiration) (EC 1.3.5.1, 1.3.99.1), encoded by L21SP2_RS13545 or L21SP2_RS13545.
Subsystem: aerobic respiration I (cytochrome c)

- Isopentenyldiphosphate + Geranylgeranyl diphosphate → PPi + H+ + pendp in the cytosol. geranylgeranyl-diphosphate:isopentenyl-diphosphate transtransferase (EC 2.5.1.81), encoded by L21SP2_RS08975.
Subsystem: ophiobolin F biosynthesis

- UDP-N-acetylglucosamine + Undecaprenylphosphate ⇌ UMP + Undecaprenyl diphospho N-acetyl-glucosamine in the cytosol. UDP-N-acetyl-D-glucosamine:undecaprenyl-phosphate N-acetyl-D-glucosamine phosphotransferase (EC 2.7.8.33), encoded by L21SP2_RS14695.
Subsystem: enterobacterial common antigen biosynthesis

- Isopentenyldiphosphate + pendp → PPi + H+ + all-trans-Hexaprenyl diphosphate in the cytosol. PPTT (EC 2.5.1.-, 2.5.1.33), encoded by L21SP2_RS08975.
Subsystem: Quinone Biosynthesis

- Homocysteine + S-Methyl-L-methionine ⇌ 2 L-Methionine + H+ in the cytosol. S-methylmethionine homocysteine transmethylase (EC 2.1.1.10), encoded by L21SP2_RS15810.
Subsystem: L-methionine salvage from L-homocysteine

- ATP + CoA + ocdca → PPi + AMP + H+ + strcoa in the cytosol. acyl-coenzyme A ligase (EC 6.2.1.3), encoded by L21SP2_RS11035 and L21SP2_RS13165 and L21SP2_RS11225 and L21SP2_RS07135 and L21SP2_RS11640 and L21SP2_RS15725 and L21SP2_RS14225 and L21SP2_RS07140.
- ATP + CoA + Myristic acid → PPi + AMP + H+ + Myristoyl-CoA in the cytosol. acyl-coenzyme A ligase (EC 6.2.1.3), encoded by L21SP2_RS13165 and L21SP2_RS11225 and L21SP2_RS11035 and L21SP2_RS07135 and L21SP2_RS11640 and L21SP2_RS15725 and L21SP2_RS14225 and L21SP2_RS07140.
Subsystem: long-chain fatty acid activation

- NAD + 3-Hydroxyisobutyrate ⇌ NADH + H+ + 3-Oxo-2-methylpropanoate in the cytosol. 3-Hydroxy-2-methylpropanoate:NAD+ oxidoreductase (EC 1.1.1.31), encoded by L21SP2_RS11235.
- NAD + 2-Isopropylmalate → NADH + CO2 + 4MOP in the cytosol. 3-isopropylmalate dehydrogenase, no gene assigned.
Subsystem: Valine, leucine, and isoleucine metabolism

- CO2 + H+ + Succinyl-CoA + Reducedferredoxin ⇌ CoA + 2-Oxoglutarate + Oxidizedferredoxin in the cytosol. 2-oxoglutarate synthase (rev) (EC 1.2.7.3), encoded by (L21SP2_RS13195 and L21SP2_RS01960) or L21SP2_RS13200.
Subsystem: Central Metabolism

- Fumarate + FADH2 → FAD + Succinate + H+ in the cytosol. Succinate:(acceptor) oxidoreductase (EC 1.3.99.1), encoded by L21SP2_RS13545.
Subsystem: Carbon fixation pathways in prokaryotes

- NAD + CoA + 2-Oxoglutarate ⇌ NADH + CO2 + Succinyl-CoA in the cytosol. 2-Oxoglutarate dehydrogenase complex (EC 1.2.1.M9, 1.2.4.2, 1.8.1.4), encoded by L21SP2_RS13525 or L21SP2_RS13515 or L21SP2_RS13520.
Subsystem: superpathway of cytosolic glycolysis (plants), pyruvate dehydrogenase and TCA cycle

- H+ [extracellular space] + K+ [cytosol] ⇌ H+ [cytosol] + K+ [extracellular space]. potassium transport out via proton antiport (EC 2.A.37.-.-), encoded by (L21SP2_RS11585 and L21SP2_RS16105) or (L21SP2_RS16110 and L21SP2_RS11590).
Subsystem: Channel-type facilitator

- AMP + Triphosphate ⇌ ADP + PPi in the cytosol. adenylate kinase (Inorganic triphosphate), encoded by L21SP2_RS05320.
Subsystem: Nucleotide Metabolism

- H2O + 4-Nitrophenyl phosphate → Phosphate + PNP in the cytosol. 4-Nitrophenyl phosphate phosphohydrolase (EC 3.1.3.1, 3.1.3.2, 3.1.3.41), encoded by L21SP2_RS15865.
Subsystem: Aminobenzoate degradation

- S-Dihydroorotate + Ubiquinone-8 → Orotate + Ubiquinol-8 in the cytosol. (S)-dihydroorotate:quinone oxidoreductase (EC 1.3.3.1, 1.3.5.2), encoded by L21SP2_RS10700 and L21SP2_RS10705.
Subsystem: superpathway of histidine, purine, and pyrimidine biosynthesis

- L-Alanine + H+ + Pimeloyl-CoA → CoA + CO2 + 8-Amino-7-oxononanoate in the cytosol. 6-Carboxyhexanoyl-CoA:L-alanine C-carboxyhexanoyltransferase (decarboxylating) (EC 2.3.1.47), encoded by L21SP2_RS02025.
Subsystem: Biotin metabolism

- K+ [extracellular space] ⇌ K+ [cytosol]. Potassium uptake (EC 1.A.1.-.-), encoded by L21SP2_RS16240 and L21SP2_RS13730.
Subsystem: Transport, Outer Membrane Porin

- ATP + CoA + octadecenoate → PPi + AMP + Octadecenoyl-CoA in the cytosol. fatty-acid--CoA ligase (octadecenoate), encoded by L21SP2_RS13165 and L21SP2_RS11225 and L21SP2_RS11035 and L21SP2_RS07135 and L21SP2_RS11640 and L21SP2_RS15725 and L21SP2_RS14225 and L21SP2_RS07140.
Subsystem: Fatty acid activation

- NADPH + NH3 + 2 H+ + tetrahydrodipicolinate → NADP + meso-2,6-Diaminopimelate in the cytosol. diaminopimelate dehydrogenase, no gene assigned.
Subsystem: Threonine and Lysine Metabolism

- H2O + NAD + p-Hydroxybenzaldehyde → NADH + 2 H+ + 4-Hydroxybenzoate in the cytosol. 4-hydroxybenzaldehyde:NAD+ oxidoreductase (EC 1.2.1.28, 1.2.1.64), no gene assigned.
Subsystem: Toluene degradation

- Pyruvate + L-Aspartate4-semialdehyde → 2 H2O + H+ + Dihydrodipicolinate in the cytosol. L-Aspartate-4-semialdehyde hydro-lyase (adding pyruvate and cyclizing) (EC 4.2.1.52), no gene assigned.
Subsystem: L-lysine biosynthesis I

- NADPH + H+ + 2-Aceto-2-hydroxybutanoate → NADP + 2,3-Dihydroxy-3-methylvalerate in the cytosol. ketol-acid reductoisomerase (2-Acetolactate) (EC 1.1.1.86), no gene assigned.
Subsystem: superpathway of branched chain amino acid biosynthesis

- 15 NADPH + Acetyl-CoA + 22 H+ + 8 Malonyl-CoA → 7 H2O + 15 NADP + 9 CoA + 8 CO2 + octadecenoate in the cytosol. b-ketoacyl synthetase (n-C18:1), no gene assigned.
Subsystem: Fatty acid synthesis

- 3 H+ + kdo2-lipid a + ADP-L-glycero-D-manno-heptose → ADP + heptosyl-kdo2-lipidA in the cytosol. heptosyltransferase I (LPS core synthesis) (EC 2.4.-.-), no gene assigned.
- ADP-L-glycero-D-manno-heptose + heptosyl-kdo2-lipidA → ADP + heptosyl-heptosyl-kdo2-lipidA in the cytosol. heptosyltransferase II (LPS core synthesis) (EC 2.-.-.-), no gene assigned.
Subsystem: Lipid A-core biosynthesis (E. coli K-12)

- 12 NADPH + Acetyl-CoA + 17 H+ + 6 Malonyl-CoA → 5 H2O + 12 NADP + 7 CoA + 6 CO2 + Myristic acid in the cytosol. b-ketoacyl synthetase (n-C14:0), no gene assigned.
Subsystem: Lipids

- D-Ribulose5-phosphate → D-Arabinose5-phosphate in the cytosol. D-arabinose-5-phosphate aldose-ketose-isomerase (EC 5.3.1.13), no gene assigned.
Subsystem: superpathway of (Kdo)2-lipid A biosynthesis